D-Glutamine and D-glutamate metabolism in Microbacterium sp. Leaf347
Subsystem of Microbacterium_sp__Leaf347_SEED_model (roschlec/phdproject), a genome-scale metabolic model of Microbacterium sp. Leaf347. It holds 3 reactions and 3 genes.
The model file names no subsystems; reactions are grouped by the subsystem or pathway that their identifiers have in BiGG, VMH, KEGG or MetaCyc, so a group may be only a fragment of its pathway.

1. UDP-N-acetylmuramate:L-alanine ligase (ADP-forming), EC 6.3.2.8
   ATP + L-Alanine + UDP-MurNAc → ADP + Phosphate + H+ + UDP-N-acetylmuramoyl-L-alanine  (cytosol_0)
   Genes: fig|1736347.4.peg.2742

2. UDP-N-acetylmuramoyl-L-alanine:D-glutamate ligase(ADP-forming), EC 6.3.2.9
   UDP-N-acetylmuramoyl-L-alanine + D-Glutamate + ATP → ADP + UDP-N-acetylmuramoyl-L-alanyl-D-glutamate + H+ + Phosphate  (cytosol_0)
   Genes: unknown gene

3. glutamate racemase, EC 5.1.1.3
   L-Glutamate ⇌ D-Glutamate  (cytosol_0)
   Genes: fig|1736347.4.peg.2615 or fig|1736347.4.peg.1858

Genes: fig|1736347.4.peg.2742, fig|1736347.4.peg.2615, fig|1736347.4.peg.1858